One subsystem of KBase model GCF_000185905.1, a genome-scale metabolic model of Mesorhizobium ciceri biovar biserrulae WSM1271: 22 reactions and 50 genes.
The model file names no subsystems; reactions are grouped by the subsystem or pathway that their identifiers have in BiGG, VMH, KEGG or MetaCyc, so a group may be only a fragment of its pathway.

reaction | equation | compartment | EC | gene rule | PMID
ATP:oxaloacetate carboxy-lyase (transphosphorylating;phosphoenolpyruvate-forming) | ATP + Oxaloacetate -> ADP + CO2 + Phosphoenolpyruvate | cytosol | 4.1.1.49 | Mesci_0470 | -
ATP:pyruvate 2-O-phosphotransferase | ATP + Pyruvate <-> ADP + Phosphoenolpyruvate + H+ | cytosol | 2.7.1.40 | Mesci_1349 | -
2-phospho-D-glycerate hydro-lyase (phosphoenolpyruvate-forming) | 2-Phospho-D-glycerate <-> H2O + Phosphoenolpyruvate | cytosol | 4.2.1.11 | Mesci_3693 | -
(S)-Lactate:NAD+ oxidoreductase | NAD + L-Lactate <-> NADH + Pyruvate + H+ | cytosol | 1.1.1.27 | Mesci_5397 and Mesci_2149 and Mesci_2521 | -
pyruvate:thiamin diphosphate acetaldehydetransferase (decarboxylating) | Pyruvate + TPP + H+ -> CO2 + 2-Hydroxyethyl-ThPP | cytosol | 1.2.4.1, 2.2.1.6, 4.1.1.1 | (Mesci_3212 and Mesci_3242 and Mesci_3241) or (Mesci_3696 and Mesci_3695) | -
2-(alpha-Hydroxyethyl)thiamine diphosphate:lipoamide | Lipoamide + 2-Hydroxyethyl-ThPP <-> TPP + S-Acetyldihydrolipoamide | cytosol | 1.2.4.1 | Mesci_3696 and Mesci_3695 | -
acetyl-CoA:enzyme N6-(dihydrolipoyl)lysine S-acetyltransferase | Acetyl-CoA + Dihydrolipoamide <-> CoA + S-Acetyldihydrolipoamide | cytosol | 2.3.1.12 | Mesci_1465 and Mesci_3697 | -
glycogen synthase (ADPGlc) | ADPglucose + glycogen(n-1) <-> ADP + Glycogen | cytosol | 2.4.1.21 | Mesci_4940 | -
2-Phospho-D-glycerate 2,3-phosphomutase | 2-Phospho-D-glycerate <-> 3-Phosphoglycerate | cytosol | 5.4.2.1, 5.4.2.11, 5.4.2.12 | Mesci_0751 | -
ATP:3-phospho-D-glycerate 1-phosphotransferase | ATP + 3-Phosphoglycerate <-> ADP + 1,3-Bisphospho-D-glycerate | cytosol | 2.7.2.3 | Mesci_1394 | -
D-Glyceraldehyde-3-phosphate:NAD+ oxidoreductase(phosphorylating) | NAD + Phosphate + Glyceraldehyde3-phosphate <-> NADH + H+ + 1,3-Bisphospho-D-glycerate | cytosol | 1.2.1.12, 1.2.1.59 | Mesci_1396 | -
3-Phospho-D-glyceroyl phosphate phosphohydrolase | H2O + 1,3-Bisphospho-D-glycerate -> Phosphate + H+ + 3-Phosphoglycerate | cytosol | 3.6.1.7 | Mesci_4843 | -
D-Glyceraldehyde-3-phosphate:NADP+ oxidoreductase(phosphorylating) | NADPH + H+ + 1,3-Bisphospho-D-glycerate -> NADP + Phosphate + Glyceraldehyde3-phosphate | cytosol | 1.2.1.13, 1.2.1.59 | Mesci_1396 | -
D-glyceraldehyde-3-phosphate aldose-ketose-isomerase | Glyceraldehyde3-phosphate <-> Glycerone-phosphate | cytosol | 5.3.1.1 | Mesci_3956 and Mesci_5319 | -
Ethanol:NAD+ oxidoreductase | NAD + Ethanol <-> NADH + H+ + Acetaldehyde | cytosol | 1.1.1.1, 1.1.1.71 | Mesci_2894 and Mesci_5385 and Mesci_5760 and Mesci_2495 and Mesci_3418 and Mesci_3451 and Mesci_2665 and Mesci_4625 and Mesci_1841 and Mesci_2225 | -
Acetaldehyde:NAD+ oxidoreductase | H2O + NAD + Acetaldehyde -> NADH + Acetate + 2 H+ | cytosol | 1.2.1.3, 1.2.1.5 | Mesci_5685 and Mesci_0690 and Mesci_6250 and Mesci_1840 and Mesci_2611 and Mesci_6276 and Mesci_0701 and Mesci_5394 and Mesci_6218 and Mesci_1079 and Mesci_5763 and Mesci_2729 and Mesci_1190 and Mesci_2633 | -
Acetate:CoA ligase (AMP-forming) | ATP + CoA + Acetate <-> PPi + AMP + Acetyl-CoA + H+ | cytosol | 6.2.1.1 | Mesci_0223 and Mesci_1162 | -
alpha-D-Glucose 1-phosphate 1,6-phosphomutase | Glucose-1-phosphate <-> D-glucose-6-phosphate | cytosol | 5.4.2.2, 5.4.2.5 | Mesci_4939 | -
alpha-D-Glucose 6-phosphate ketol-isomerase | D-glucose-6-phosphate <-> beta-D-Glucose 6-phosphate | cytosol | 5.1.3.15, 5.3.1.9 | Mesci_0125 | -
beta-D-Glucose 6-phosphate ketol-isomerase | beta-D-Glucose 6-phosphate <-> D-fructose-6-phosphate | cytosol | 5.3.1.9 | Mesci_0125 | -
ATP:beta-D-glucose 6-phosphotransferase | ATP + beta-D-Glucose <-> ADP + H+ + beta-D-Glucose 6-phosphate | cytosol | 2.7.1.1, 2.7.1.2 | Mesci_0754 | -
D-glucose 1-epimerase | D-Glucose <-> beta-D-Glucose | cytosol | 5.1.3.3 | Mesci_3426 | -

Subsystem: Glycolysis / Gluconeogenesis